One subsystem of Model Exported from COBRA Toolbox (emilpaulitz/PCM), a genome-scale metabolic model of an organism or community that the file does not name: 33 reactions and 44 genes.

1. carbamoyl-phosphate:L-aspartate carbamoyltransferase, EC 2.1.3.2
   Aspartate + Carbamoyl phosphate => Orthophosphate + H+, proton + N-Carbamoyl-L-aspartate  (chloroplast)
   Genes: LOC104450257 or lcl_NC_052617.1_prot_XP_039170686.1_3802

2. ATP:dTDP phosphotransferase, EC 2.7.4.6
   Adenosine 5-triphosphate + H+, proton + dTDP <=> Adenosine 5-diphosphate + dTTP  (chloroplast)
   Genes: LOC104426190

3. ATP:UMP phosphotransferase, EC 2.7.4.14, 2.7.4.22
   Adenosine 5-triphosphate + Uridine 5-phosphate <=> Adenosine 5-diphosphate + Uridine diphosphate  (chloroplast)
   Genes: LOC104418141

4. ATP:dCDP phosphotransferase, EC 2.7.4.6
   Adenosine 5-triphosphate + H+, proton + dCDP <=> Adenosine 5-diphosphate + dCTP  (chloroplast)
   Genes: LOC104426190

5. ATP:dUDP phosphotransferase, EC 2.7.4.6
   Adenosine 5-triphosphate + dUDP <=> Adenosine 5-diphosphate + dUTP  (chloroplast)
   Genes: LOC104426190

6. ATP:CMP phosphotransferase, EC 2.7.4.14, 2.7.4.25
   Adenosine 5-triphosphate + Cytidine 5-monophosphate <=> Adenosine 5-diphosphate + CDP  (chloroplast)
   Note: Imported from aragem model, gpr from Uniprot

7. ATP:CDP phosphotransferase, EC 2.7.4.6
   Adenosine 5-triphosphate + CDP => Adenosine 5-diphosphate + Cytidine triphosphate  (chloroplast)
   Genes: LOC104426190

8. dUTP nucleotidohydrolase, EC 3.6.1.39
   H2O, water + dUTP => Orthophosphate + H+, proton + dUDP  (chloroplast)
   Genes: atpB_GeneID:9829663_ATP_synthase_CF1_beta_subunit or lcl_NC_052612.1_prot_XP_010049405.1_1915 or lcl_NC_052612.1_prot_XP_010052233.2_711 or lcl_NC_052612.1_prot_XP_010052888.1_2486 or lcl_NC_052613.1_prot_XP_010039551.2_2044 or lcl_NC_052613.1_prot_XP_010043499.2_2795 or lcl_NC_052613.1_prot_XP_039161942.1_2830 or lcl_NC_052614.1_prot_XP_010032381.2_4382 or lcl_NC_052615.1_prot_XP_010054105.3_2610 or lcl_NC_052617.1_prot_XP_010060660.2_1112 or lcl_NC_052617.1_prot_XP_010060829.2_1313 or lcl_NC_052618.1_prot_XP_039172238.1_608 or lcl_NC_052618.1_prot_XP_039172732.1_195 or lcl_NC_052619.1_prot_XP_010056208.2_136 or lcl_NC_052620.1_prot_XP_010029332.2_2236 or lcl_NC_052621.1_prot_XP_010031750.2_782 or lcl_NC_052621.1_prot_XP_010033400.1_2639 or lcl_NC_052622.1_prot_XP_039161374.1_2354
   Note: Evidence and GPR from Uniprot or BRENDA

9. ATP:thymidine 5'-phosphotransferase, EC 2.7.1.145, 2.7.1.21
   Adenosine 5-triphosphate + H+, proton + Thymidine => Adenosine 5-diphosphate + dTMP  (chloroplast)
   Genes: LOC104441490
   Note: Imported from aragem model, gpr from Uniprot

10. ATP:deoxyuridine 5'-phosphotransferase, EC 2.7.1.145, 2.7.1.21
   Adenosine 5-triphosphate + H+, proton + Deoxyuridine => Adenosine 5-diphosphate + dUMP  (chloroplast)
   Genes: LOC104441490
   Note: Imported from aragem model, gpr from Uniprot

11. 5,6-Dihydrouracil:NADP+ oxidoreductase, EC 1.3.1.2
   NADP+ + 5,6-Dihydrouracil <=> NADPH + H+, proton + Uracil  (chloroplast)
   Genes: LOC104425851 or lcl_NC_052622.1_prot_XP_010036985.1_3496

12. 5,6-Dihydrothymine:NADP+ oxidoreductase, EC 1.3.1.2
   NADP+ + (R)-5,6-Dihydrothymine <=> NADPH + H+, proton + Thymine  (chloroplast)
   Genes: LOC104425851 or lcl_NC_052622.1_prot_XP_010036985.1_3496

13. dUTP nucleotidohydrolase, EC 3.6.1.23
   H2O, water + H+, proton + dUTP => Diphosphate, Pyrophosphate + dUMP  (chloroplast)
   Genes: unknown gene
   Note: Evidence and GPR from Uniprot or BRENDA

14. UMP:diphosphate phospho-alpha-D-ribosyltransferase, EC 2.4.2.9
   Diphosphate, Pyrophosphate + Uridine 5-phosphate <=> Uracil + 5-Phosphoribosyl 1-pyrophosphate  (chloroplast)
   Genes: LOC104435449

15. orotidine-5'-phosphate:diphosphate phospho-alpha-D-ribosyl-transferase, EC 2.4.2.10
   Diphosphate, Pyrophosphate + Orotidine 5'-phosphate <=> 2 H+, proton + 5-Phosphoribosyl 1-pyrophosphate + Orotate  (chloroplast)
   Genes: Potri.003G198500 or Potri.001G026300
   Note: Evidence and GPR from Uniprot or BRENDA

16. 3-ureidopropanoate amidohydrolase, EC 3.5.1.6
   H2O, water + H+, proton + 3-Ureidopropionate => CO2, carbon dioxide + Ammonia + beta-Alanine  (chloroplast)
   Genes: unknown gene
   Note: Evidence and GPR from Uniprot or BRENDA

17. cytidine aminohydrolase, EC 3.5.4.5
   H2O, water + H+, proton + Cytidine => Ammonia + Uridine  (chloroplast)
   Genes: Potri.006G150600 or Potri.018G066400
   Note: Evidence and GPR from Uniprot or BRENDA

18. ATP:uridine 5'-phosphotransferase, EC 2.7.1.213, 2.7.1.48
   Adenosine 5-triphosphate + Uridine => Adenosine 5-diphosphate + H+, proton + Uridine 5-phosphate  (chloroplast)
   Genes: lcl_NC_052617.1_prot_XP_010063232.2_4107 or lcl_NC_052621.1_prot_XP_010033400.1_2639
   Note: Imported from aragem model, gpr from Uniprot

19. UTP:formate 2'-oxidoreductase, EC 1.1.98.6
   Formate + Uridine triphosphate + H+, proton => H2O, water + CO2, carbon dioxide + dUTP  (chloroplast)
   Note: Evidence and GPR from Uniprot or BRENDA

20. cytidine-5'-monophosphate phosphohydrolase, EC 3.1.3.5, 3.1.3.91
   H2O, water + Cytidine 5-monophosphate => Orthophosphate + Cytidine  (chloroplast)
   Genes: lcl_NC_052614.1_prot_XP_010024876.2_2550
   Note: Evidence and GPR from Uniprot or BRENDA

21. ATP:cytidine 5'-phosphotransferase, EC 2.7.1.213, 2.7.1.48
   Adenosine 5-triphosphate + Cytidine => Adenosine 5-diphosphate + Cytidine 5-monophosphate + H+, proton  (chloroplast)
   Genes: lcl_NC_052617.1_prot_XP_010063232.2_4107 or lcl_NC_052621.1_prot_XP_010033400.1_2639
   Note: Imported from aragem model, gpr from Uniprot

22. ATP:pseudouridine 5'-phosphotransferase, EC 2.7.1.83
   Adenosine 5-triphosphate + H+, proton + Pseudouridine => Adenosine 5-diphosphate + Pseudouridine 5'-phosphate  (chloroplast)
   Genes: Potri.004G151600 or Potri.004G152100
   Note: Evidence and GPR from Uniprot or BRENDA

23. uracil hydro-lyase (adding D-ribose 5-phosphate;pseudouridine-5'-phosphate-forming), EC 4.2.1.70
   2 H+, proton + Uracil + D-Ribose 5-phosphate <=> H2O, water + Pseudouridine 5'-phosphate  (chloroplast)
   Genes: Potri.013G154200 or Potri.009G048600 or Potri.002G014366 or Potri.005G199300 or Potri.002G014432 or Potri.005G247000 or Potri.001G254001
   Note: Evidence and GPR from Uniprot or BRENDA

24. uridine 5'-monophosphate phosphohydrolase, EC 3.1.3.5
   H2O, water + Uridine 5-phosphate => Orthophosphate + Uridine  (chloroplast)
   Genes: lcl_NC_052614.1_prot_XP_010024876.2_2550
   Note: Evidence and GPR from Uniprot or BRENDA

25. GTP:uridine 5'-phosphotransferase, EC 2.7.1.48
   Guanosine triphosphate + Uridine => Guanosine diphosphate + H+, proton + Uridine 5-phosphate  (chloroplast)
   Genes: lcl_NC_052617.1_prot_XP_010063232.2_4107 or lcl_NC_052621.1_prot_XP_010033400.1_2639
   Note: Imported from aragem model, gpr from Uniprot

26. deoxycytidine aminohydrolase, EC 3.5.4.5
   H2O, water + H+, proton + Deoxycytidine => Ammonia + Deoxyuridine  (chloroplast)
   Genes: Potri.006G150600 or Potri.018G066400
   Note: Evidence and GPR from Uniprot or BRENDA

27. dCMP aminohydrolase, EC 3.5.4.12
   H2O, water + H+, proton + dCMP => Ammonia + dUMP  (chloroplast)
   Genes: Potri.012G097800 or Potri.015G096400
   Note: Evidence and GPR from Uniprot or BRENDA

28. 5,6-dihydrouracil amidohydrolase, EC 3.5.2.2
   H2O, water + 5,6-Dihydrouracil <=> 3-Ureidopropionate  (chloroplast)
   Genes: unknown gene
   Note: Evidence and GPR from Uniprot or BRENDA

29. dCTP aminohydrolase, EC 3.5.4.13
   H2O, water + dCTP => Ammonia + 3 H+, proton + dUTP  (chloroplast)
   Note: Evidence and GPR from Uniprot or BRENDA

30. GTP:cytidine 5'-phosphotransferase, EC 2.7.1.48
   Guanosine triphosphate + Cytidine => Guanosine diphosphate + Cytidine 5-monophosphate + H+, proton  (chloroplast)
   Genes: lcl_NC_052617.1_prot_XP_010063232.2_4107 or lcl_NC_052621.1_prot_XP_010033400.1_2639
   Note: Imported from aragem model, gpr from Uniprot

31. ATP:UDP phosphotransferase, EC 2.7.4.6
   Adenosine 5-triphosphate + Uridine diphosphate => Adenosine 5-diphosphate + Uridine triphosphate  (chloroplast)
   Genes: LOC104426190

32. (S)-dihydroorotate:quinone oxidoreductase, EC 1.3.5.2
   Quinone + (S)-Dihydroorotate => Hydroquinone + Orotate  (chloroplast)
   Genes: lcl_NC_052620.1_prot_XP_010030007.2_3008
   Note: Evidence and GPR from Uniprot or BRENDA

33. orotidine-5'-phosphate carboxy-lyase (UMP-forming), EC 4.1.1.23
   Orotidine 5'-phosphate => CO2, carbon dioxide + 2 H+, proton + Uridine 5-phosphate  (chloroplast)
   Genes: Potri.003G198500 or Potri.001G026300
   Note: Evidence and GPR from Uniprot or BRENDA

Subsystem: Pyrimidine metabolism